A KEGG organism pathway
Organism: Clostridium botulinum E3 (Prokaryotes > Bacteria > Clostridia > Clostridium)
Projected from a reference pathway through KEGG orthologs, so not all of it need apply to this organism.

Reaction sequence 1 (genes listed for only part of it)
Step 1: GTP => 2,5-Diamino-6-(5-phospho-D-ribosylamino)pyrimidin-4(3H)-one. GTP + 4 H2O <=> Formate + 2,5-Diamino-6-(5-phospho-D-ribosylamino)pyrimidin-4(3H)-one + 2 Orthophosphate (R00425, EC 3.5.4.25). Catalysed by 3,4-dihydroxy 2-butanone 4-phosphate synthase / GTP cyclohydrolase II: CLH_1248.
Step 2: 2,5-Diamino-6-(5-phospho-D-ribosylamino)pyrimidin-4(3H)-one => 5-Amino-6-(5'-phosphoribosylamino)uracil. 2,5-Diamino-6-(5-phospho-D-ribosylamino)pyrimidin-4(3H)-one + H2O <=> 5-Amino-6-(5'-phosphoribosylamino)uracil + Ammonia (R03459, EC 3.5.4.26). Catalysed by diaminohydroxyphosphoribosylaminopyrimidine deaminase / 5-amino-6-(5-phosphoribosylamino)uracil reductase: ribD (CLH_1246).
Step 3: 5-Amino-6-(5'-phosphoribosylamino)uracil => 5-Amino-6-(5'-phospho-D-ribitylamino)uracil. 5-Amino-6-(5'-phospho-D-ribitylamino)uracil + NADP+ <=> 5-Amino-6-(5'-phosphoribosylamino)uracil + NADPH + H+ (R03458, EC 1.1.1.193). Catalysed by diaminohydroxyphosphoribosylaminopyrimidine deaminase / 5-amino-6-(5-phosphoribosylamino)uracil reductase: ribD.
Step 4: 5-Amino-6-(5'-phospho-D-ribitylamino)uracil => 5-Amino-6-(1-D-ribitylamino)uracil. Reaction R07280. No gene is listed for this step.
Step 5: New starting compound: D-Ribulose 5-phosphate => L-3,4-Dihydroxybutan-2-one 4-phosphate. D-Ribulose 5-phosphate <=> L-3,4-Dihydroxybutan-2-one 4-phosphate + Formate (R07281, EC 4.1.99.12). Catalysed by 3,4-dihydroxy 2-butanone 4-phosphate synthase / GTP cyclohydrolase II: CLH_1248.
Step 6: 5-Amino-6-(1-D-ribitylamino)uracil + L-3,4-Dihydroxybutan-2-one 4-phosphate => 6,7-Dimethyl-8-(D-ribityl)lumazine. 5-Amino-6-(1-D-ribitylamino)uracil + L-3,4-Dihydroxybutan-2-one 4-phosphate <=> 6,7-Dimethyl-8-(D-ribityl)lumazine + 2 H2O + Orthophosphate (R04457, EC 2.5.1.78). Catalysed by 6,7-dimethyl-8-ribityllumazine synthase: ribH (CLH_1249).
Step 7: 6,7-Dimethyl-8-(D-ribityl)lumazine => Riboflavin. 2 6,7-Dimethyl-8-(D-ribityl)lumazine <=> Riboflavin + 5-Amino-6-(1-D-ribitylamino)uracil (R00066, EC 2.5.1.9). Catalysed by riboflavin synthase: ribE (CLH_1247).
Step 8: Riboflavin => FMN. ATP + Riboflavin <=> ADP + FMN (R00549, EC 2.7.1.26). Catalysed by riboflavin kinase / FMN adenylyltransferase: ribF (CLH_1228).
Step 9: FMN => FAD. ATP + FMN <=> Diphosphate + FAD (R00161, EC 2.7.7.2). Catalysed by riboflavin kinase / FMN adenylyltransferase: ribF.

Further reactions
Dimethylallyl diphosphate => Dimethylallyl phosphate. Dimethylallyl diphosphate + H2O <=> Dimethylallyl phosphate + Orthophosphate (R12896, EC 3.6.1.-). Catalysed by ADP-ribose diphosphatase: CLH_1262.
Prenol => Dimethylallyl phosphate. Prenol + ATP <=> Dimethylallyl phosphate + ADP (R12897, EC 2.7.1.-). Catalysed by hydroxyethylthiazole kinase: thiM (CLH_2856).

Name of this pathway: Riboflavin metabolism - Clostridium botulinum E3
KEGG pathway cbt00740
Class: Metabolism > Metabolism of cofactors and vitamins
